One subsystem of 43770.575 (emmamglass/PATHGENN), a genome-scale metabolic model of Corynebacterium striatum: 8 reactions and 7 genes.
The model file names no subsystems; reactions are grouped by the subsystem or pathway that their identifiers have in BiGG, VMH, KEGG or MetaCyc, so a group may be only a fragment of its pathway.
Identifiers like ntd:EGO55_02800 are KEGG genes, often of other species, which seem to stand in for this genome's matching genes.

1. limonene,NADPH:oxygen oxidoreductase, EC 1.14.13.107
   (+)-Limonene + NADPH + O2 + H+ -> Limonene oxide + H2O + NADP  (cytosol)
   Genes: ntd:EGO55_02800 or trb:HB776_22705 or paut:Pdca_35290

2. (S)-limonene,NADH:oxygen oxidoreductase, EC 1.14.13.107
   Limonene + NADH + O2 + H+ -> (4S)-Limonene-1,2-epoxide + H2O + NAD  (cytosol)
   Genes: ntd:EGO55_02800 or trb:HB776_22705 or paut:Pdca_35290

3. Limonene 1,2-Monooxygenase, EC 1.14.13.107
   NADH + O2 + H+ + (+)-Limonene -> H2O + NAD + Limonene oxide  (cytosol)
   Genes: ntd:EGO55_02800 or trb:HB776_22705 or paut:Pdca_35290

4. (S)-limonene,NADPH:oxygen oxidoreductase, EC 1.14.13.107
   NADPH + O2 + H+ + Limonene -> H2O + NADP + (4S)-Limonene-1,2-epoxide  (cytosol)
   Genes: ntd:EGO55_02800 or trb:HB776_22705 or paut:Pdca_35290

5. Aldehyde:NAD+ oxidoreductase, EC 1.2.1.3
   Perillaldehyde + H2O + NAD <-> Perillic acid + NADH + 2 H+  (cytosol)
   Genes: bme:BMEII0141

6. cis-2-Methyl-5-isopropylhexa-2,5-dienoyl-CoA hydro-lyase, EC 4.2.1.17
   cis-2-Methyl-5-isopropylhexa-2,5-dienoyl-CoA + H2O <-> 3-Hydroxy-2,6-dimethyl-5-methylene-heptanoyl-CoA  (cytosol)
   Genes: cstr:CBE89_09225 or cstr:CBE89_02655

7. trans-2-Methyl-5-isopropylhexa-2,5-dienoyl-CoA hydro-lyase, EC 4.2.1.17
   trans-2-Methyl-5-isopropylhexa-2,5-dienoyl-CoA + H2O <-> 3-Hydroxy-2,6-dimethyl-5-methylene-heptanoyl-CoA  (cytosol)
   Genes: cstr:CBE89_09225 or cstr:CBE89_02655

8. 4-isopropenyl-7-methyloxepan-2-one lactonohydrolase, EC 3.1.1.83
   (4S,7R)-4-Isopropenyl-7-methyl-2-oxo-oxepanone + H2O -> (3S)-6-Hydroxy-3-isopropenyl-heptanoate + H+  (cytosol)
   Genes: toy:FO059_07795

Genes: ntd:EGO55_02800, trb:HB776_22705, paut:Pdca_35290, bme:BMEII0141, cstr:CBE89_09225, cstr:CBE89_02655, toy:FO059_07795

Subsystem: Limonene and pinene degradation